ML_bin_25_pep (JianfengLiu1/Biohydrogen_GEMs_iMeta): Valine, leucine and isoleucine degradation
Organism: an organism or community that the file does not name
5 reactions and 3 genes.
The model file names no subsystems; reactions are grouped by the subsystem or pathway that their identifiers have in BiGG, VMH, KEGG or MetaCyc, so a group may be only a fragment of its pathway.

1. 2 Methylprop 2 enoyl CoA  2 Methylbut 2 enoyl CoA (ECOAH9ir), EC 4.2.1.17
   Trans-2-Methylbut-2-enoyl-CoA + H2O -> (S)-3-Hydroxy-2-methylbutyryl-CoA  (cytosol)
   Genes: ML_bin_25_GM000064 or ML_bin_25_GM000065

2. 3 hydroxyacyl CoA dehydrogenase  2 Methylacetoacetyl CoA (HACD9), EC 1.1.1.178, 1.1.1.35
   (S)-3-Hydroxy-2-methylbutyryl-CoA + NAD+ <-> 2-Methyl-3-acetoacetyl-CoA + H+ + NADH  (cytosol)
   Genes: ML_bin_25_GM002184

3. 2-Methylacetyl-CoA thiolase (MACCOAT), EC 2.3.1.16, 2.3.1.9
   2-Methyl-3-acetoacetyl-CoA + CoA -> Acetyl-CoA + Propanoyl-CoA  (cytosol)

4. R02661 (FADE233)
   FAD + Isobutyryl-CoA <-> 2-Methylprop-2-enoyl-CoA + FADH2  (cytosol)

5. 2-oxoisovalerate dehydrogenase (acylating; 3-methyl-2-oxopentanoate) (OIVD3), EC 1.2.1.25
   (S)-3-Methyl-2-oxopentanoate + CoA + NAD+ -> 2-Methylbutanoyl-CoA + CO2 + NADH  (cytosol)